Gut microbiome atlas model msp_1221: Pyruvate metabolism
Organism: [Mycoplasma] sp. CAG:776 (metagenomic species pangenome msp_1221)
9 reactions.
The model file names no subsystems; reactions are grouped by the subsystem or pathway that their identifiers have in BiGG, VMH, KEGG or MetaCyc, so a group may be only a fragment of its pathway.

1. ATP:pyruvate,orthophosphate phosphotransferase, EC 2.7.9.1
   PPi + AMP + Phosphoenolpyruvate -> ATP + Phosphate + Pyruvate + H+  (cytosol)

2. Acetyl-CoA:formate C-acetyltransferase, EC 2.3.1.54
   CoA + Pyruvate -> Acetyl-CoA + Formate  (cytosol)

3. Acetyl adenylate:CoA ligase (AMP-forming), EC 6.2.1.1
   CoA + Acetyl adenylate -> AMP + Acetyl-CoA  (cytosol)

4. Acetate:CoA ligase (AMP-forming), EC 6.2.1.1
   PPi + Acetyl adenylate -> ATP + Acetate + H+  (cytosol)

5. (S)-lactaldehyde:NAD+ oxidoreductase, EC 1.2.1.21, 1.2.1.22
   H2O + NAD + L-Lactaldehyde -> NADH + 2 H+ + L-Lactate  (cytosol)

6. S-(2-Hydroxyacyl)glutathione hydrolase, EC 3.1.2.6
   H2O + (R)-S-Lactoylglutathione -> GSH + H+ + D-Lactate  (cytosol)

7. NTP:pyruvate O2-phosphotransferase, EC 2.7.1.40
   Phosphoenolpyruvate + NDP -> Pyruvate + NTP  (cytosol)

8. (R)-S-Lactoylglutathione methylglyoxal-lyase (isomerizing), EC 4.4.1.5
   (R)-S-Lactoylglutathione -> GSH + 2-Oxopropanal  (cytosol)

9. (R)-Lactaldehyde:NAD+ oxidoreductase, EC 1.1.1.78, 1.1.1.79, 1.1.1.21
   NADH + H+ + 2-Oxopropanal -> NAD + D-Lactaldehyde  (cytosol)